One subsystem of Pseudomonas_aeruginosa_KBase_DEMETER (hzauzqy/Exogenous-Nutrients), a genome-scale metabolic model of Pseudomonas aeruginosa: 4 reactions and 5 genes.

reaction | equation | compartment | EC | gene rule | PMID
2,5-dioxopentanoate:NADP+ 5-oxidoreductase | 2,5-Dioxopentanoate + H2O + NADP+ <-> 2-Oxoglutarate + 2 H+ + NADPH | cytosol | - | Pseudomonas_paraeruginosa_ATCC_9027.fna_assembly.RAST.CDS.356 or Pseudomonas_paraeruginosa_ATCC_9027.fna_assembly.RAST.CDS.3323 | -
6-phospho-D-gluconate:NADP+ 2-oxidoreductase | 6-Phospho-D-gluconate + NADP+ <-> 6-Phospho-2-dehydro-D-gluconate + H+ + NADPH | cytosol | - | Pseudomonas_paraeruginosa_ATCC_9027.fna_assembly.RAST.CDS.299 | -
arabinose-5-phosphate isomerase | D-ribulose 5-phosphate(2-) <-> D-Arabinose 5-phosphate | cytosol | 5.3.1.13 | Pseudomonas_paraeruginosa_ATCC_9027.fna_assembly.RAST.CDS.5931 | -
UDPglucoseNAD+ oxidoreductase | H2O + 2 NAD+ + UDPglucose <-> 3 H+ + 2 NADH + UDP-D-glucuronate | cytosol | - | Pseudomonas_paraeruginosa_ATCC_9027.fna_assembly.RAST.CDS.2742 | -

Subsystem: Pentose and glucuronate interconversions